One subsystem of AGORA2 Lachnoclostridium nov ERR2230065, a genome-scale metabolic model of Lachnoclostridium nov ERR2230065, version 2.01: 19 reactions and 26 genes.
Reactions are grouped by the subsystem they have in other AGORA2 strains.

- Acetaldehyde + CoA + NAD+ <=> Acetyl-CoA + H+ + NADH in the cytoplasm. acetaldehyde dehydrogenase (acetylating) (EC 1.2.1.10), encoded by ERR2230065.contigs.RAST.CDS.342.
- Acetyl-CoA + Carboxybiotin-carboxyl-carrier protein => Holocarboxylase (biotin covalent bound to Lys residue of apoC) + Malonyl-CoA in the cytoplasm. Acetyl-CoA:carbon-dioxide ligase (ADP-forming) (EC 6.4.1.2), encoded by (ERR2230065.contigs.RAST.CDS.764 or ERR2230065.contigs.RAST.CDS.2321) and ERR2230065.contigs.RAST.CDS.2321.
- Acetyl-CoA + CO2 + Reduced ferredoxin <=> CoA + Oxidized ferredoxin + H+ + Pyruvate in the cytoplasm. Pyruvate-flavodoxin oxidoreductase (EC 1.2.7.-) (EC 1.2.7.1), encoded by ERR2230065.contigs.RAST.CDS.3069.
- D-lactate + NAD+ <=> H+ + NADH + Pyruvate in the cytoplasm. D-Lactate Dehydrogenase (EC 1.1.1.28), encoded by ERR2230065.contigs.RAST.CDS.1295.
- CoA + Pyruvate => Acetyl-CoA + Formate in the cytoplasm. pyruvate formate lyase (EC 2.3.1.54), encoded by ERR2230065.contigs.RAST.CDS.380 or ERR2230065.contigs.RAST.CDS.1143 or ERR2230065.contigs.RAST.CDS.1538 or ERR2230065.contigs.RAST.CDS.381 or ERR2230065.contigs.RAST.CDS.1142 or ERR2230065.contigs.RAST.CDS.1537.
- Acetyl-CoA + phosphate <=> Acetyl phosphate + CoA in the cytoplasm. phosphotransacetylase (EC 2.3.1.8), encoded by ERR2230065.contigs.RAST.CDS.2133 or ERR2230065.contigs.RAST.CDS.1928.
- Acetate + ATP <=> Acetyl phosphate + ADP in the cytoplasm. acetate kinase (EC 2.7.2.1), encoded by ERR2230065.contigs.RAST.CDS.2134.
- Acetyl phosphate + H2O => Acetate + H+ + phosphate in the cytoplasm. acylphosphatase (2) (EC 3.6.1.7), encoded by ERR2230065.contigs.RAST.CDS.630.
- D-Glyceraldehyde + H+ + NADH <=> Glycerol + NAD+ in the cytoplasm. alcohol dehydrogenase (glycerol) (EC 1.1.1.1), encoded by ERR2230065.contigs.RAST.CDS.342 or ERR2230065.contigs.RAST.CDS.1144 or ERR2230065.contigs.RAST.CDS.522 or ERR2230065.contigs.RAST.CDS.646.
- butanol + NAD+ <=> Butanal + H+ + NADH in the cytoplasm. alcohol dehydrogenase (butanol) (EC 1.1.1.-), encoded by (ERR2230065.contigs.RAST.CDS.1957 or ERR2230065.contigs.RAST.CDS.2553) and unknown gene.
- 2 Ferricytochrome c + L-lactate => 2 Ferrocytochrome C + 2 H+ + Pyruvate in the cytoplasm. L-Lactate dehydrogenase, irreversible, encoded by ERR2230065.contigs.RAST.CDS.2771.
- L-lactate + Ubiquinone-8 => Pyruvate + Ubiquinol-8 in the cytoplasm. L-Lactate dehydrogenase (ubiquinone) (EC 1.1.2.3), encoded by ERR2230065.contigs.RAST.CDS.2771.
- L-lactate + Menaquinone 8 => Menaquinol 8 + Pyruvate in the cytoplasm. L-Lactate dehydrogenase (menaquinone) (EC 1.1.2.3), encoded by ERR2230065.contigs.RAST.CDS.2771.
- L-malate + NADP+ => CO2 + NADPH + Pyruvate in the cytoplasm. Malic Enzyme (NADP) (EC 1.1.1.40), encoded by ERR2230065.contigs.RAST.CDS.2054.
- Dihydroxyacetone phosphate => methylglyoxal + phosphate in the cytoplasm. Methylglyoxal Synthase (EC 4.2.3.3), encoded by ERR2230065.contigs.RAST.CDS.2470 or ERR2230065.contigs.RAST.CDS.2101.
- Reduced glutathione + methylglyoxal => (R)-S-lactoylglutathionate(1-) in the cytoplasm. Lactoylglutathione Lyase (EC 4.4.1.5), encoded by ERR2230065.contigs.RAST.CDS.2220.
- H2O + (R)-S-lactoylglutathionate(1-) => Reduced glutathione + H+ + D-lactate in the cytoplasm. Hydroxyacylglutathione Hydrolase (EC 3.1.2.6), encoded by ERR2230065.contigs.RAST.CDS.1253.
- 2 Ferricytochrome c + D-lactate => 2 Ferrocytochrome C + 2 H+ + Pyruvate in the cytoplasm. D-Lactate dehydrogenase irreversible (EC 1.1.2.4, 1.1.2.5), encoded by ERR2230065.contigs.RAST.CDS.1295.
- D-lactate + Ubiquinone-8 => Pyruvate + Ubiquinol-8 in the cytoplasm. D-lactate dehydrogenase (EC 1.1.2.4), encoded by ERR2230065.contigs.RAST.CDS.1295.

Genes: ERR2230065.contigs.RAST.CDS.342, ERR2230065.contigs.RAST.CDS.764, ERR2230065.contigs.RAST.CDS.2321, ERR2230065.contigs.RAST.CDS.2134, ERR2230065.contigs.RAST.CDS.630, ERR2230065.contigs.RAST.CDS.1144, ERR2230065.contigs.RAST.CDS.522, ERR2230065.contigs.RAST.CDS.646, ERR2230065.contigs.RAST.CDS.1957, ERR2230065.contigs.RAST.CDS.2553, ERR2230065.contigs.RAST.CDS.1295, ERR2230065.contigs.RAST.CDS.1253, ERR2230065.contigs.RAST.CDS.2220, ERR2230065.contigs.RAST.CDS.2771, ERR2230065.contigs.RAST.CDS.2054, ERR2230065.contigs.RAST.CDS.2470, ERR2230065.contigs.RAST.CDS.2101, ERR2230065.contigs.RAST.CDS.380, ERR2230065.contigs.RAST.CDS.1143, ERR2230065.contigs.RAST.CDS.1538, ERR2230065.contigs.RAST.CDS.381, ERR2230065.contigs.RAST.CDS.1142, ERR2230065.contigs.RAST.CDS.1537, ERR2230065.contigs.RAST.CDS.3069, ERR2230065.contigs.RAST.CDS.2133, ERR2230065.contigs.RAST.CDS.1928

Subsystem: Pyruvate metabolism